Arginine and proline metabolism in Lactobacillus reuteri ERR2221204
Subsystem of AGORA2 Lactobacillus reuteri ERR2221204, a genome-scale metabolic model of Lactobacillus reuteri ERR2221204, version 2.01. It holds 16 reactions and 11 genes.
Reactions are grouped by the subsystem they have in other AGORA2 strains.

- 5-Deoxyadenosine + H2O -> 5-deoxyribose + Adenine in the cytoplasm. 5-deoxyadenosine nuclosidase, no gene assigned.
- S-Adenosyl-L-methionine + H+ -> S-Adenosylmethioninamine + CO2 in the cytoplasm. Adenosylmethionine Decarboxylase (EC 4.1.1.50), no gene assigned.
- 4-Guanidinobutanamide + H2O -> 4-Guanidinobutanoate + Ammonium in the cytoplasm. amidase (EC 3.5.1.4), encoded by ERR2221204.contigs.RAST.CDS.933.
- H2O + 2-Phenylacetamide -> Ammonium + phenylacetate in the cytoplasm. amidase (EC 3.5.1.4), encoded by ERR2221204.contigs.RAST.CDS.933.
- Acetamide + H2O -> Acetate + Ammonium in the cytoplasm. amidase (EC 3.5.1.4), encoded by ERR2221204.contigs.RAST.CDS.933.
- Acrylamide + H2O -> acrylate + Ammonium in the cytoplasm. amidase (EC 3.5.1.4), encoded by ERR2221204.contigs.RAST.CDS.933.
- L-arginine + H2O -> L-citrulline + Ammonium in the cytoplasm. Arginine deiminase (EC 3.5.3.6), encoded by ERR2221204.contigs.RAST.CDS.1321.
- ATP + CO2 + Ammonium <-> ADP + Carbamoyl phosphate + 2 H+ in the cytoplasm. Carbamate kinase (EC 2.7.2.2), encoded by ERR2221204.contigs.RAST.CDS.1349.
- L-Aspartate 4-semialdehyde + NADPH + Putrescine <-> Carboxyspermidine + H2O + NADP+ in the cytoplasm. carboxyspermidine:NADP+ oxidoreductase (EC 1.5.1.43), no gene assigned.
- Carboxyspermidine + 2 H+ -> CO2 + Spermidine in the cytoplasm. carboxyspermidine decarboxylase (EC 4.1.1, 4.1.1.96), no gene assigned.
- 2-Oxoglutarate + erythro-4-hydroxy-L-glutamate(1-) -> 4-hydroxy-2-oxoglutarate(2-) + L-glutamate in the cytoplasm. L-Erythro-4-Hydroxyglutamate:2-Oxoglutarate Aminotransferase (EC 2.6.1.1), encoded by ERR2221204.contigs.RAST.CDS.916 or ERR2221204.contigs.RAST.CDS.1994 or ERR2221204.contigs.RAST.CDS.763.
- ATP + L-glutamate -> ADP + L-Glutamate 5-phosphate in the cytoplasm. glutamate 5-kinase (EC 2.7.2.11), encoded by ERR2221204.contigs.RAST.CDS.934.
- L-Glutamate 5-phosphate + H+ + NADPH <-> L-Glutamate 5-semialdehyde + NADP+ + phosphate in the cytoplasm. Glutamate-5-semialdehyde dehydrogenase, reversible (EC 1.2.1.41), encoded by ERR2221204.contigs.RAST.CDS.935.
- 5-Methylthioadenosine + H2O -> 5-Methylthio-D-ribose + Adenine in the cytoplasm. methylthioadenosine nucleosidase (EC 3.2.2.16), encoded by ERR2221204.contigs.RAST.CDS.508 and ERR2221204.contigs.RAST.CDS.508.
- NADP+ + L-proline <-> 1-Pyrroline-5-carboxylate + 2 H+ + NADPH in the cytoplasm. L-ProlineNADP+ 5-oxidoreductase (EC 1.5.1.2), encoded by ERR2221204.contigs.RAST.CDS.936 or ERR2221204.contigs.RAST.CDS.2014.
- NAD+ + L-proline -> 1-Pyrroline-5-carboxylate + 2 H+ + NADH in the cytoplasm. L-ProlineNAD+ 5-Oxidoreductase (EC 1.5.1.2, 1.5.99.8), encoded by ERR2221204.contigs.RAST.CDS.936 or ERR2221204.contigs.RAST.CDS.2014.

Genes: ERR2221204.contigs.RAST.CDS.933, ERR2221204.contigs.RAST.CDS.1321, ERR2221204.contigs.RAST.CDS.1349, ERR2221204.contigs.RAST.CDS.916, ERR2221204.contigs.RAST.CDS.1994, ERR2221204.contigs.RAST.CDS.763, ERR2221204.contigs.RAST.CDS.935, ERR2221204.contigs.RAST.CDS.934, ERR2221204.contigs.RAST.CDS.508, ERR2221204.contigs.RAST.CDS.936, ERR2221204.contigs.RAST.CDS.2014